Alanine and aspartate metabolism in Salmonella enterica subsp enterica serovar Montevideo str 80959 06
Subsystem of AGORA2 Salmonella enterica subsp enterica serovar Montevideo str 80959 06, a genome-scale metabolic model of Salmonella enterica subsp enterica serovar Montevideo str 80959 06, version 2.01. It holds 10 reactions and 15 genes.

reaction | equation | compartment | EC | gene rule | PMID
ALAR: Alanine Racemase | L-alanine ⇌ D-alanine | cytosol | 5.1.1.1 | 763922.3.1137.peg or 763922.3.2554.peg | -
ALAALA: D-alanine--D-alanine ligase (EC 6.3.2.4) | 2 D-alanine + ATP → ADP + D-Alanyl-D-alanine + H+ + phosphate | cytosol | 6.3.2.4 | - | -
DAAD: D-Amino acid dehydrogenase | D-alanine + FAD + H2O → FADH2 + Ammonium + Pyruvate | cytosol | 1.4.99.1 | SEEM906_RS35455 | -
ARGSL: Argininosuccinate Lyase | N(omega)-(L-Arginino)succinate ⇌ L-arginine + Fumarate | cytosol | 4.3.2.1 | 763922.3.2865_26.peg or 763922.3.4357_25.peg | -
ARGSS: Argininosuccinate Synthase | L-aspartate + ATP + L-citrulline → AMP + N(omega)-(L-Arginino)succinate + H+ + Diphosphate | cytosol | 6.3.4.5 | 763922.3.766_23.peg | -
ASNS1: Asparagine Synthase (Glutamine-Hydrolysing) | L-aspartate + ATP + L-glutamine + H2O → AMP + L-asparagine + L-glutamate + H+ + Diphosphate | cytosol | 6.3.5.4 | 763922.3.3172_11.peg | -
r0127: L-Asparagine Amidohydrolase / Cyanoamino Acid Metabolism / Nitrogen Metabolism Ec:3.5.1.1 Ec:3.5.1.38 | L-asparagine + H2O → L-aspartate + Ammonium | cytosol | 3.5.1.38 | 763922.3.1228_15.peg or 763922.3.132_15.peg or 763922.3.4277_16.peg | -
ASNS2: asparagine synthetase | L-aspartate + ATP + Ammonium → AMP + L-asparagine + H+ + Diphosphate | cytosol | 6.3.1.1 | 763922.3.1382.peg | -
ASPT: L-aspartase | L-aspartate → Fumarate + Ammonium | cytosol | 4.3.1.1 | SEEM906_RS28440 | -
ASPTA: Aspartate Transaminase | 2-Oxoglutarate + L-aspartate ⇌ L-glutamate + Oxaloacetate | cytosol | 2.6.1.1 | 763922.3.2700.peg or 763922.3.3939.peg or 763922.3.3984.peg | -